One subsystem of 370_genome (pavan-kumar-s/community_modelling), a genome-scale metabolic model of an organism or community that the file does not name: 7 reactions and 5 genes.

1. L-Cysteine hydrogen-sulfide-lyase (deaminating; pyruvate-forming), EC 4.4.1.13, 4.4.1.6, 4.4.1.8
   H2O + L-Cysteine → Pyruvate + H+ + NH3 + H2S  (cytosol)
   Genes: NODE_1_139128_140270 or NODE_1_439669_440952 or NODE_2_220860_222071 or NODE_2_552949_554193 or NODE_2_63834_62668

2. L-Cystine L-Cysteine-lyase (deaminating), EC 4.4.1.13, 4.4.1.6, 4.4.1.8
   H2O + L-Cystine ⇌ Pyruvate + NH3 + Thiocysteine  (cytosol)
   Genes: NODE_1_139128_140270 or NODE_1_439669_440952 or NODE_2_220860_222071 or NODE_2_552949_554193 or NODE_2_63834_62668

3. Cystathionine L-homocysteine-lyase (deaminating), EC 4.4.1.13, 4.4.1.6, 4.4.1.8
   H2O + Cystathionine → Pyruvate + NH3 + Homocysteine  (cytosol)
   Genes: NODE_1_139128_140270 or NODE_1_439669_440952 or NODE_2_220860_222071 or NODE_2_552949_554193 or NODE_2_63834_62668

4. Selenocystathionine L-homocysteine-lyase (deaminating), EC 4.4.1.13, 4.4.1.6, 4.4.1.8
   H2O + Selenocystathionine → Pyruvate + NH3 + Selenohomocysteine  (cytosol)
   Genes: NODE_1_139128_140270 or NODE_1_439669_440952 or NODE_2_220860_222071 or NODE_2_552949_554193 or NODE_2_63834_62668

5. S-Alkyl-L-cysteine alkylthiol-lyase (deaminating), EC 4.4.1.13, 4.4.1.6, 4.4.1.8
   H+ + H2O + S-Alkyl-L-cysteine → Pyruvate + NH3 + Alkyl thiol  (cytosol)
   Genes: NODE_1_139128_140270 or NODE_1_439669_440952 or NODE_2_220860_222071 or NODE_2_552949_554193 or NODE_2_63834_62668

6. RS-CH2-CH(NH3+)COO- thiol-lyase (deaminating), EC 4.4.1.13, 4.4.1.6, 4.4.1.8
   H+ + H2O + S-Aryl-L-cysteine → Pyruvate + NH3 + RSH  (cytosol)
   Genes: NODE_1_139128_140270 or NODE_1_439669_440952 or NODE_2_220860_222071 or NODE_2_552949_554193 or NODE_2_63834_62668

7. L-cystathionine L-homocysteine-lyase (deaminating; pyruvate-forming), EC 4.4.1.13, 4.4.1.6, 4.4.1.8
   H2O + (2R)-2-azaniumyl-4-{[(2R)-2-azaniumyl-2-carboxylatoethyl]sulfanyl}butanoate → Pyruvate + NH3 + Homocysteine  (cytosol)
   Genes: NODE_1_139128_140270 or NODE_1_439669_440952 or NODE_2_220860_222071 or NODE_2_552949_554193 or NODE_2_63834_62668

Genes: NODE_1_139128_140270, NODE_1_439669_440952, NODE_2_220860_222071, NODE_2_552949_554193, NODE_2_63834_62668

Subsystem: glucosinolate biosynthesis from dihomomethionine